Cardiolipin Biosynthesis CL(18:1(9Z)/14:0/22:6(4Z,7Z,10Z,13Z,16Z,19Z)/14:0) (SMP0291467)

Organism: Mus musculus
Category: Metabolite Pathway / Metabolic

Summary:
Cardiolipin (CL) is an important component of the inner mitochondrial membrane where it constitutes about 20% of the total lipid composition. It is essential for the optimal function of numerous enzymes that are involved in mitochondrial energy metabolism (Wikipedia). Cardiolipin biosynthesis occurs mainly in the mitochondria, but there also exists an alternative synthesis route for CDP-diacylglycerol that takes place in the endoplasmic reticulum. This second route may supplement this pathway. All membrane-localized enzymes are coloured dark green in the image. First, dihydroxyacetone phosphate (or glycerone phosphate) from glycolysis is used by the cytosolic enzyme glycerol-3-phosphate dehydrogenase [NAD(+)] to synthesize sn-glycerol 3-phosphate. Second, the mitochondrial outer membrane enzyme glycerol-3-phosphate acyltransferase esterifies an acyl-group to the sn-1 position of sn-glycerol 3-phosphate to form 1-acyl-sn-glycerol 3-phosphate (lysophosphatidic acid or LPA). Third, the enzyme 1-acyl-sn-glycerol-3-phosphate acyltransferase converts LPA into phosphatidic acid (PA or 1,2-diacyl-sn-glycerol 3-phosphate) by esterifying an acyl-group to the sn-2 position of the glycerol backbone. PA is then transferred to the inner mitochondrial membrane to continue cardiolipin synthesis. Fourth, magnesium-dependent phosphatidate cytidylyltransferase catalyzes the conversion of PA into CDP-diacylglycerol. Fifth, CDP-diacylglycerol--glycerol-3-phosphate 3-phosphatidyltransferase synthesizes phosphatidylglycerophosphate (PGP). Sixth, phosphatidylglycerophosphatase and protein-tyrosine phosphatase dephosphorylates PGP to form phosphatidylglycerol (PG). Last, cardiolipin synthase catalyzes the synthesis of cardiolipin by transferring a phosphatidyl group from a second CDP-diacylglycerol to PG. It requires a divalent metal cation cofactor.

Reactions among these elements:
1. Dihydroxyacetone phosphate + NADH => Glycerol 3-phosphate + NAD; enzyme: Glycerol-3-phosphate dehydrogenase [NAD(+)], cytoplasmic (Gpd1)
2. Oleoyl-CoA + Glycerol 3-phosphate => Coenzyme A + LysoPA(18:1(9Z)/0:0); enzyme: Glycerol-3-phosphate acyltransferase (Gpam), glycerol-3-phosphate acyltransferase

Proteins:
Glycerol-3-phosphate dehydrogenase [NAD(+)], cytoplasmic (Gpd1, P13707); Glycerol-3-phosphate dehydrogenase [NAD(+)], cytoplasmic (Gpd1, Q5DTS5); 1-Acyl-sn-glycerol-3-phosphate acyltransferase epsilon (Agpat5, Q9D1E8); 1-acyl-sn-glycerol-3-phosphate acyltransferase epsilon (Agpat5, Q8CGN6); Phosphatidate cytidylyltransferase 2 (Cds2, Q99L43); Phosphatidate cytidylyltransferase 2 (Cds2, Q6NSU1); CDP-diacylglycerol--glycerol-3-phosphate 3-phosphatidyltransferase, mitochondrial (Pgs1, Q8BHF7); CDP-diacylglycerol--glycerol-3-phosphate 3-phosphatidyltransferase, mitochondrial (Pgs1, Q8R4R7); Phosphatidylglycerophosphatase and protein-tyrosine phosphatase 1 (Ptpmt1, Q66GT5); Phosphatidylglycerophosphatase and protein-tyrosine phosphatase 1 (Ptpmt1, Q9D622); Glycerol-3-phosphate acyltransferase; Cardiolipin synthase

Genes in the diagram:
Gpam, Crls1

Metabolites:
CDP-DG(18:1(9Z)/14:0); Coenzyme A; Cytidine monophosphate; Cytidine triphosphate; Dihydroxyacetone phosphate; Glycerol 3-phosphate; Hydrogen Ion; LysoPA(18:1(9Z)/0:0); NAD; NADH; Oleoyl-CoA; PA(18:1(9Z)/14:0); PG(16:0/16:0); PGP(18:1(9Z)/14:0); Phosphate; Pyrophosphate; Tetradecanoyl-CoA ; Water

References:
PMID 3027100, PMID 3755721, PMID 3015943, PMID 1721057, PMID 16682971, PMID 16141072